# Vancomycin resistance - Mycobacterium tuberculosis F11
KEGG pathway mtf01502
Organism: Mycobacterium tuberculosis F11 (Prokaryotes > Bacteria > Actinomycetota > Mycobacterium)
Genes are placed on KEGG's reference pathway by orthology. The organism may not use every step.
Class: Human Diseases > Drug resistance: antimicrobial

Genes
* TBFG_10856: lipoprotein lpqR [K08641; EC 3.4.13.22]
* TBFG_12996: D-alanine-D-alanine ligase ddlA [K01921; EC 6.3.2.4]
* TBFG_13457: alanine racemase alr [K01775; EC 5.1.1.1]
* TBFG_12187: UDP-N-acetylmuramoylalanyl-D-glutamyl-2,6-diaminopimelate-D-alanyl-D-alanyl ligase murF [K01929; EC 6.3.2.10]
* TBFG_12186: phospho-N-acetylmuramoyl-pentappeptidetransferase murX [K01000; EC 2.7.8.13]
* TBFG_12183: UDP-N-acetylglucosamine-N-acetylmuramyl-(pentapeptide)pyrophosphoryl-undecaprenol-N-acetylglucosamine transferase murG [K02563; EC 2.4.1.227]
